One subsystem of Opt171101_1.gapfilled (migp11/consistency-analysis), a genome-scale metabolic model of an organism or community that the file does not name: 3 reactions and 2 genes.

reaction | equation | compartment | EC | gene rule | PMID
Amylomaltase (maltopentaose) | Maltopentaose + Maltose <=> D-Glucose + Maltohexaose | cytosol | 2.4.1.25, 2.4.1.8, 3.2.1.20 | MODULAR_GAPFILLING | -
glycogen synthase (ADPGlc) | ADPglucose + glycogen(n-1) <=> ADP + Glycogen | cytosol | 2.4.1.21 | peg.1032 | -
Maltodextrin phosphorylase (maltopentaose) | Maltopentaose + Phosphate + H+ <=> Maltotetraose + Glucose-1-phosphate | cytosol | - | MODULAR_GAPFILLING | -

Genes: MODULAR_GAPFILLING, peg.1032

Subsystem: Glycogen metabolism